Glutamate metabolism in an organism or community that the file does not name
Subsystem of E. coli iJR904 (bioasp/meneco-pp), a genome-scale metabolic model of an organism or community that the file does not name. It holds 5 reactions.
The model file names no subsystems; reactions are grouped by the subsystem or pathway that their identifiers have in BiGG, VMH, KEGG or MetaCyc, so a group may be only a fragment of its pathway.

reaction | equation | compartment | EC | gene rule | PMID
GLUNpp: Glutaminase | gln-L + H2O → Ammonium + glu-L | periplasm | 1.4.1.13, 1.4.7.1, 3.5.1.2 | - | -
GLNS: Glutamine synthetase | ATP C10H12N5O13P3 + glu-L + Ammonium → ADP C10H12N5O10P2 + H+ + Phosphate + gln-L | cytosol | 6.3.1.2 | - | -
GLUN: Glutaminase | gln-L + H2O → glu-L + Ammonium | cytosol | 1.4.1.13, 1.4.7.1, 3.5.1.2 | - | -
GLUDC: Glutamate Decarboxylase | glu-L + H+ → CO2 + 4-Aminobutanoate | cytosol | 4.1.1.15 | - | -
GLUSy: Glutamate synthase (NADPH) | 2-Oxoglutarate + gln-L + H+ + NADPH → NADP+ + 2 glu-L | cytosol | 1.4.1.13 | - | -